workspaceWorkingMsiModel25Aug (franciscozorrilla/Chalmers-iGEM2018): Protein assembly
Organism: an organism or community that the file does not name
6 reactions.

reaction | equation | compartment | EC | gene rule | PMID
HMR_5151 | 1827 m01371c + 13 m02006c + 2436 m02040c + 63 m02335c + 27 m02340c + 17 m02341c + 36 m02342c + 35 m02351c + 20 m02376c + 62 m02377c + 16 m02380c + 9 m02401c + 64 m02404c + 60 m02405c + 7 m02408c + 35 m02412c + 24 m02415c + 28 m02416c + 29 m02419c + 2 m02420c + 19 m02421c + 43 m02423c -> 1827 m01285c + m01308c + 1827 m02751c + 63 m03063c + 27 m03064c + 17 m03065c + 36 m03066c + 35 m03067c + 20 m03068c + 62 m03069c + 13 m03070c + 16 m03071c + 9 m03072c + 64 m03073c + 60 m03074c + 7 m03075c + 35 m03076c + 24 m03077c + 28 m03078c + 29 m03079c + 2 m03080c + 19 m03081c + 43 m03082c | several | - | - | -
HMR_5166 | 801 m01371c + 11 m02006c + 1068 m02040c + 23 m02335c + 17 m02340c + 5 m02341c + 16 m02342c + 19 m02376c + 30 m02377c + 6 m02380c + 41 m02404c + 22 m02405c + 4 m02408c + 8 m02412c + 10 m02415c + 16 m02416c + 12 m02419c + 5 m02420c + 7 m02421c + 15 m02423c -> 801 m01285c + m01350c + 801 m02751c + 23 m03063c + 17 m03064c + 5 m03065c + 16 m03066c + 19 m03068c + 30 m03069c + 11 m03070c + 6 m03071c + 41 m03073c + 22 m03074c + 4 m03075c + 8 m03076c + 10 m03077c + 16 m03078c + 12 m03079c + 5 m03080c + 7 m03081c + 15 m03082c | several | 3.4.24.19 | - | -
HMR_5169 | 855 m01371c + 21 m02006c + 1140 m02040c + 21 m02335c + 20 m02340c + 11 m02341c + 10 m02342c + 5 m02351c + 17 m02376c + 22 m02377c + 6 m02380c + 10 m02401c + 31 m02404c + 19 m02405c + 12 m02408c + 6 m02412c + 12 m02415c + 20 m02416c + 12 m02419c + 5 m02420c + 4 m02421c + 21 m02423c -> 855 m01285c + 855 m02751c + m02935c + 21 m03063c + 20 m03064c + 11 m03065c + 10 m03066c + 5 m03067c + 17 m03068c + 22 m03069c + 21 m03070c + 6 m03071c + 10 m03072c + 31 m03073c + 19 m03074c + 12 m03075c + 6 m03076c + 12 m03077c + 20 m03078c + 12 m03079c + 5 m03080c + 4 m03081c + 21 m03082c | several | - | - | -
HMR_5170 | 579 m01371c + 13 m02006c + 772 m02040c + 10 m02335c + 4 m02340c + 3 m02341c + 9 m02342c + 8 m02351c + 4 m02376c + 11 m02377c + 3 m02380c + 12 m02401c + 28 m02404c + 11 m02405c + 4 m02408c + 5 m02412c + 19 m02415c + 20 m02416c + 10 m02419c + 3 m02420c + 4 m02421c + 12 m02423c -> 579 m01285c + m02012c + 579 m02751c + 10 m03063c + 4 m03064c + 3 m03065c + 9 m03066c + 8 m03067c + 4 m03068c + 11 m03069c + 13 m03070c + 3 m03071c + 12 m03072c + 28 m03073c + 11 m03074c + 4 m03075c + 5 m03076c + 19 m03077c + 20 m03078c + 10 m03079c + 3 m03080c + 4 m03081c + 12 m03082c | several | - | - | -
HMR_5171 | 975 m01371c + 28 m02006c + 1300 m02040c + 38 m02335c + 23 m02340c + 5 m02341c + 14 m02342c + 6 m02351c + 7 m02376c + 15 m02377c + 10 m02380c + 6 m02401c + 37 m02404c + 14 m02405c + 14 m02408c + 10 m02412c + 26 m02415c + 25 m02416c + 10 m02419c + 3 m02420c + 14 m02421c + 20 m02423c -> 975 m01285c + m01358c + 975 m02751c + 38 m03063c + 23 m03064c + 5 m03065c + 14 m03066c + 6 m03067c + 7 m03068c + 15 m03069c + 28 m03070c + 10 m03071c + 6 m03072c + 37 m03073c + 14 m03074c + 14 m03075c + 10 m03076c + 26 m03077c + 25 m03078c + 10 m03079c + 3 m03080c + 14 m03081c + 20 m03082c | several | - | - | -
HMR_5172 | 1050 m01371c + 18 m02006c + 1400 m02040c + 22 m02335c + 12 m02340c + 12 m02341c + 26 m02342c + 6 m02351c + 14 m02376c + 15 m02377c + 9 m02380c + 12 m02401c + 39 m02404c + 18 m02405c + 8 m02408c + 20 m02412c + 15 m02415c + 31 m02416c + 25 m02419c + 7 m02420c + 13 m02421c + 28 m02423c -> 1050 m01285c + m01996c + 1050 m02751c + 22 m03063c + 12 m03064c + 12 m03065c + 26 m03066c + 6 m03067c + 14 m03068c + 15 m03069c + 18 m03070c + 9 m03071c + 12 m03072c + 39 m03073c + 18 m03074c + 8 m03075c + 20 m03076c + 15 m03077c + 31 m03078c + 25 m03079c + 7 m03080c + 13 m03081c + 28 m03082c | several | - | - | -